One subsystem of Path2Models BMID000000142489, a genome-scale metabolic model of Eubacterium siraeum V10Sc8a: 19 reactions and 13 genes.
The model assigns no subsystems; reactions are grouped by the KEGG pathway of their KEGG reaction, so a group may be only a fragment of its pathway. Arrows are two-way because the pipeline did not curate directions.

1. alpha-D-Glucose 1-phosphate 1,6-phosphomutase, EC 5.4.2.10, 5.4.2.2, 5.4.2.5, 5.4.2.6, 5.4.2.8
   alpha-D-glucose 6-phosphate(2-) ⇌ alpha-D-glucose 1-phosphate(2-)  (intracellular)
   Genes: ES1_08860

2. UTP:alpha-D-glucose-1-phosphate uridylyltransferase, EC 2.7.7.9
   H(+) + diphosphate(3-) + UDP-D-glucose(2-) ⇌ H(+) + UTP (3-) + alpha-D-glucose 1-phosphate(2-)  (intracellular)
   Genes: ES1_07540

3. UTP:D-Tagatose 6-phosphate 1-phosphotransferase, EC 2.7.1.11
   2 H(+) + D-tagatose 1,6-bisphosphate + UDP ⇌ UTP (3-) + D-tagatofuranose 6-phosphate(2-)  (intracellular)
   Genes: ES1_01030 or ES1_17320 or ES1_26030

4. ATP:D-tagatose-6-phosphate 1-phosphotransferase, EC 2.7.1.11, 2.7.1.144, 2.7.1.145, 2.7.1.56
   H(+) + D-tagatose 1,6-bisphosphate + ADP ⇌ ATP + D-tagatofuranose 6-phosphate(2-)  (intracellular)
   Genes: ES1_01030 or ES1_17320 or ES1_26030

5. CTP:D-Tagatose 6-phosphate 1-phosphotransferase, EC 2.7.1.11
   2 H(+) + D-tagatose 1,6-bisphosphate + CDP ⇌ CTP(3-) + D-tagatofuranose 6-phosphate(2-)  (intracellular)
   Genes: ES1_01030 or ES1_17320 or ES1_26030

6. ITP:D-Tagatose 6-phosphate 1-phosphotransferase, EC 2.7.1.11
   2 H(+) + D-tagatose 1,6-bisphosphate + IDP ⇌ ITP(3-) + D-tagatofuranose 6-phosphate(2-)  (intracellular)
   Genes: ES1_01030 or ES1_17320 or ES1_26030

7. ATP:alpha-D-glucose 6-phosphotransferase, EC 2.7.1.1, 2.7.1.2
   H(+) + alpha-D-glucose 6-phosphate(2-) + ADP ⇌ ATP + alpha-D-glucose  (intracellular)
   Genes: ES1_01100 or ES1_17470

8. alpha-D-Glucose 6-phosphate phosphohydrolase, EC 3.1.3.9
   H2O + alpha-D-glucose 6-phosphate(2-) ⇌ phosphate + alpha-D-glucose  (intracellular)
   Genes: ES1_01100 or ES1_17470

9. Raffinose galactohydrolase, EC 3.2.1.22
   H2O + raffinose ⇌ sucrose + D-galactopyranose  (intracellular)
   Genes: ES1_05550 or ES1_05860 or ES1_16690

10. R03634, EC 3.2.1.22
   raffinose + D-galactopyranose ⇌ stachyose + H2O  (intracellular)
   Genes: ES1_05550 or ES1_05860 or ES1_16690

11. R05549, EC 3.2.1.22
   melibiose + D-galactopyranose ⇌ manninotriose + H2O  (intracellular)
   Genes: ES1_05550 or ES1_05860 or ES1_16690

12. Galactosylglycerol galactohydrolase, EC 3.2.1.22
   H2O + 3-beta-D-galactosyl-sn-glycerol ⇌ alditol + D-galactopyranose  (intracellular)
   Genes: ES1_05550 or ES1_05860 or ES1_16690

13. Epimelibiose galactohydrolase, EC 3.2.1.22
   H2O + Epimelibiose ⇌ D-mannopyranose + D-galactopyranose  (intracellular)
   Genes: ES1_05550 or ES1_05860 or ES1_16690

14. Melibiitol galactohydrolase, EC 3.2.1.22
   H2O + 1-O-β-D-glucopyranosyl-D-mannitol ⇌ D-glucitol + D-galactopyranose  (intracellular)
   Genes: ES1_05550 or ES1_05860 or ES1_16690

15. 3-O-alpha-D-Galactosyl-1D-myo-inositol galactohydrolase, EC 3.2.1.22
   H2O + alpha-D-galactosyl-(1->3)-1D-myo-inositol ⇌ myo-inositol + D-galactopyranose  (intracellular)
   Genes: ES1_05550 or ES1_05860 or ES1_16690

16. ATP:D-galactose 1-phosphotransferase, EC 2.7.1.6
   H(+) + alpha-D-galactose 1-phosphate(2-) + ADP ⇌ ATP + D-galactopyranose  (intracellular)
   Genes: ES1_08740

17. Galactan galactohydrolase, EC 3.2.1.23
   H2O + galactan ⇌ galactan + D-galactopyranose  (intracellular)
   Genes: ES1_17590

18. melibiose galactohydrolase, EC 3.2.1.20, 3.2.1.22
   melibiose + H2O ⇌ D-glucopyranose + D-galactopyranose  (intracellular)
   Genes: ES1_05550 or ES1_05860 or ES1_16690

19. UDP-glucose 4-epimerase, EC 5.1.3.2
   UDP-D-glucose(2-) ⇌ UDP-alpha-D-galactose  (intracellular)
   Genes: ES1_16660

Subsystem: Galactose metabolism